One subsystem of SRR9220693.asm1 (Gibbons-Lab/2021_microbiome_course_data), a genome-scale metabolic model of an organism or community that the file does not name: 5 reactions and 3 genes.
The model file names no subsystems; reactions are grouped by the subsystem or pathway that their identifiers have in BiGG, VMH, KEGG or MetaCyc, so a group may be only a fragment of its pathway.

1. L-aminoadipate-semialdehyde dehydrogenase (NADH), EC 1.2.1.31
   L 2 Aminoadipate 6 semialdehyde + H2O + NAD+ → L 2 Aminoadipate + 2 H+ + NADH  (cytosol)

2. 2 aminoadipate transaminase, EC 2.6.1.39
   2 Oxoadipate + L-Glutamate ⇌ L 2 Aminoadipate + 2-Oxoglutarate  (cytosol)
   Genes: k141_22_411 or k141_8_8

3. Glutaryl-CoA synthetase, EC 6.2.1.6
   ATP + CoA + Glutarate → ADP + Glutaryl-CoA mitochondria + Phosphate  (cytosol)
   Genes: k141_22_442

4. Glutaryl CoAdihydrolipoamide S succinyltransferase, EC 2.3.1.61
   S-Glutaryldihydrolipoamide + CoA ⇌ Dihydrolipoamide + Glutaryl-CoA mitochondria  (cytosol)

5. 2 Oxoadipatelipoamde 2 oxidoreductase decarboxylating and acceptor succinylating, EC 1.2.4.2
   2 Oxoadipate + H+ + Lipoamide → S-Glutaryldihydrolipoamide + CO2  (cytosol)

Genes: k141_22_411, k141_8_8, k141_22_442

Subsystem: Lysine metabolism